Model Exported from COBRA Toolbox (hongzhonglu/yeast_GEM_multi_omics_analysis): Transport [c, v]
Organism: Saccharomyces cerevisiae S288C
31 reactions and 3 genes.

1. glycogen vacuolar 'transport' via autophagy (r_1174)
   glycogen (s_0773) => glycogen (s_0774)  (cytoplasm)

2. L-aspartate transport (r_1188)
   H+ (s_0802) + L-asparagine (s_0972) => H+ (s_0794) + L-asparagine (s_0969)  (cytoplasm)
   Genes: AVT3 or AVT4

3. L-glutamine transport (r_1198)
   H+ (s_0802) + L-glutamine (s_1002) => H+ (s_0794) + L-glutamine (s_0999)  (cytoplasm)
   Genes: AVT3 or AVT4

4. L-isoleucine transport (r_1202)
   L-isoleucine (s_1019) <=> L-isoleucine (s_1016)  (cytoplasm)
   Genes: ATG22

5. L-isoleucine transport (r_1204)
   H+ (s_0802) + L-isoleucine (s_1019) => H+ (s_0794) + L-isoleucine (s_1016)  (cytoplasm)
   Genes: AVT3 or AVT4

6. L-leucine transport, vacuoluar (r_1208)
   L-leucine (s_1024) <=> L-leucine (s_1021)  (cytoplasm)
   Genes: ATG22

7. L-leucine transport, vacuoluar (r_1210)
   H+ (s_0802) + L-leucine (s_1024) => H+ (s_0794) + L-leucine (s_1021)  (cytoplasm)
   Genes: AVT3 or AVT4

8. L-tyrosine transport (r_1220)
   L-tyrosine (s_1055) <=> L-tyrosine (s_1051)  (cytoplasm)
   Genes: ATG22

9. L-tyrosine transport (r_1222)
   H+ (s_0802) + L-tyrosine (s_1055) => H+ (s_0794) + L-tyrosine (s_1051)  (cytoplasm)
   Genes: AVT3 or AVT4

10. H+ diffusion (r_1831)
   H+ (s_0794) <=> H+ (s_0802)  (cytoplasm)

11. trehalose vacuolar transport (r_2080)
   trehalose (s_1520) <=> trehalose (s_1522)  (cytoplasm)

12. water diffusion (r_2099)
   H2O (s_0803) <=> H2O (s_0810)  (cytoplasm)

13. L-alanyl-L-glutamate transport in via proton symport (r_4399)
   H+ (s_0794) + Ala-Glu (s_4038) <=> H+ (s_0802) + Ala-Glu (s_4039)  (cytoplasm)

14. Ala-Thr transport via proton symport (r_4401)
   H+ (s_0794) + Ala-Thr (s_4041) <=> H+ (s_0802) + Ala-Thr (s_4042)  (cytoplasm)
   Note: added after the Biolog update (PR #149); Ala-Thr_N Source

15. Gly-Met transport via proton symport (r_4423)
   H+ (s_0794) + Gly-Met (s_4086) <=> H+ (s_0802) + Gly-Met (s_4087)  (cytoplasm)

16. Gly-Gln transport via proton symport (r_4425)
   H+ (s_0794) + Gly-Gln (s_4057) <=> H+ (s_0802) + Gly-Gln (s_4058)  (cytoplasm)

17. Ala-Gln transport via proton symport (r_4426)
   H+ (s_0794) + Ala-Gln (s_4035) <=> H+ (s_0802) + Ala-Gln (s_4036)  (cytoplasm)

18. Ala-His transport via proton symport (r_4430)
   H+ (s_0794) + Ala-His (s_4051) <=> H+ (s_0802) + Ala-His (s_4052)  (cytoplasm)

19. ala-L-asp-L transport via proton symport (r_4431)
   H+ (s_0794) + Ala-Asp (s_4120) <=> H+ (s_0802) + Ala-Asp (s_4121)  (cytoplasm)

20. Gly-Glu transport via proton symport (cytosol to vacuole) (r_4438)
   H+ (s_0794) + Gly-Glu (s_4060) <=> H+ (s_0802) + Gly-Glu (s_4061)  (cytoplasm)
   Note: added after the Biolog update (PR #149); Gly-Glu_N Source

21. L-methionine transport, vacuoluar (r_4440)
   L-methionine (s_1029) <=> L-methionine (s_3758)  (cytoplasm)
   Note: added after the Biolog update (PR #149); L-methionine_N Source

22. L-threonine transport, vacuoluar (r_4441)
   L-threonine (s_1045) <=> L-threonine (s_4043)  (cytoplasm)
   Note: added after the Biolog update (PR #149); L-threonine_N Source

23. Met-Ala transport via proton symport (cytosol to vacuole) (r_4449)
   H+ (s_0794) + Met-Ala (s_4144) <=> H+ (s_0802) + Met-Ala (s_3757)  (cytoplasm)
   Note: added after the Biolog update (PR #149); Met-Ala_N Source

24. Ala-Leu transport via proton symport (cytosol to vacuole) (r_4472)
   H+ (s_0794) + Ala-Leu (s_4169) <=> H+ (s_0802) + Ala-Leu (s_3840)  (cytoplasm)
   Note: added after the Biolog update (PR #149); Ala-Leu_N Source

25. L-alanylglycine transport via proton antiport (r_4474)
   H+ (s_0794) + Ala-Gly (s_4171) <=> H+ (s_0802) + Ala-Gly (s_3838)  (cytoplasm)

26. Gly-Asn transport via proton symport (r_4479)
   H+ (s_0794) + Gly-Asn (s_4054) <=> H+ (s_0802) + Gly-Asn (s_4055)  (cytoplasm)
   Note: added after the Biolog update (PR #149); Gly-Asn_N Source

27. L-alanine transport in via proton symport (r_4482)
   H+ (s_0794) + L-alanine (s_0955) <=> H+ (s_0802) + L-alanine (s_3759)  (cytoplasm)

28. Glycine transport (vacuole) (r_4483)
   H+ (s_0794) + L-glycine (s_1003) <=> H+ (s_0802) + L-glycine (s_3839)  (cytoplasm)

29. ATP transport (r_4619)
   ATP (s_0434) + ADP (s_3883) <=> ADP (s_0394) + ATP (s_3881)  (cytoplasm)

30. D-mannose 6-phosphate transport (r_4620)
   D-mannose 6-phosphate (s_0574) <=> D-mannose 6-phosphate (s_3898)  (cytoplasm)

31. polyphosphate transport, v-c (r_4744)
   H+ (s_0802) + polyphosphate (s_4290) <=> H+ (s_0794) + polyphosphate (s_4018)  (cytoplasm)
   Note: Volatile esters and polyphosphate curation (PR #337)

Genes: AVT3, AVT4, ATG22